# Cardiolipin Biosynthesis CL(20:4(5Z,8Z,11Z,14Z)/14:0/22:5(7Z,10Z,13Z,16Z,19Z)/20:3(11Z,14Z,17Z)) (SMP0672612)

Organism: Rattus norvegicus
Category: Metabolite Pathway / Metabolic

## Summary
Cardiolipin (CL) is an important component of the inner mitochondrial membrane where it constitutes about 20% of the total lipid composition. It is essential for the optimal function of numerous enzymes that are involved in mitochondrial energy metabolism (Wikipedia). Cardiolipin biosynthesis occurs mainly in the mitochondria, but there also exists an alternative synthesis route for CDP-diacylglycerol that takes place in the endoplasmic reticulum. This second route may supplement this pathway. All membrane-localized enzymes are coloured dark green in the image. First, dihydroxyacetone phosphate (or glycerone phosphate) from glycolysis is used by the cytosolic enzyme glycerol-3-phosphate dehydrogenase [NAD(+)] to synthesize sn-glycerol 3-phosphate. Second, the mitochondrial outer membrane enzyme glycerol-3-phosphate acyltransferase esterifies an acyl-group to the sn-1 position of sn-glycerol 3-phosphate to form 1-acyl-sn-glycerol 3-phosphate (lysophosphatidic acid or LPA). Third, the enzyme 1-acyl-sn-glycerol-3-phosphate acyltransferase converts LPA into phosphatidic acid (PA or 1,2-diacyl-sn-glycerol 3-phosphate) by esterifying an acyl-group to the sn-2 position of the glycerol backbone. PA is then transferred to the inner mitochondrial membrane to continue cardiolipin synthesis. Fourth, magnesium-dependent phosphatidate cytidylyltransferase catalyzes the conversion of PA into CDP-diacylglycerol. Fifth, CDP-diacylglycerol--glycerol-3-phosphate 3-phosphatidyltransferase synthesizes phosphatidylglycerophosphate (PGP). Sixth, phosphatidylglycerophosphatase and protein-tyrosine phosphatase dephosphorylates PGP to form phosphatidylglycerol (PG). Last, cardiolipin synthase catalyzes the synthesis of cardiolipin by transferring a phosphatidyl group from a second CDP-diacylglycerol to PG. It requires a divalent metal cation cofactor.

## References
PMID 15057822, PMID 22673903, PMID 15489334, PMID 15632090